Model Exported from COBRA Toolbox (emilpaulitz/PCM): Water-water cycle (part 8 of 35)
Organism: an organism or community that the file does not name
859 reactions and 61 genes.

reaction | equation | compartment | EC | gene rule | PMID
photosystem II | 2 H2O, water [chloroplast] + 4 H+, proton [chloroplast] + 4 Photon [chloroplast] + 2 Plastoquinone-9 [chloroplast] + 0.00585607 prot_G00178 [chloroplast] + 0.00847227 prot_G00239 [chloroplast] + 0.0043989 prot_G00309 [chloroplast] + 0.00851752 prot_G00338 [chloroplast] + 0.00354605 prot_G00453 [chloroplast] + 0.00411388 prot_G00557 [chloroplast] + 0.00334461 prot_G00950 [chloroplast] + 0.00721216 prot_G01160 [chloroplast] + 0.0106338 prot_G01351 [chloroplast] + 0.0118793 prot_G01629 [chloroplast] + 0.0170967 prot_G01663 [chloroplast] + 0.0033811 prot_G01681 [chloroplast] + 0.0254697 prot_G01688 [chloroplast] + 0.0144323 prot_P56761 [chloroplast] + 0.00342562 prot_P56779 [chloroplast] + 0.00150243 prot_P56781 [chloroplast] + 0.0025454 prot_P56782 [chloroplast] + 0.00239724 prot_P56790 [chloroplast] + 0.00163125 prot_P60129 [chloroplast] + 0.00139477 prot_P61839 [chloroplast] + 0.00161446 prot_P62095 [chloroplast] + 0.00152104 prot_P62100 [chloroplast] + 0.00138054 prot_P62109 [chloroplast] + 0.00172321 prot_P62113 [chloroplast] → O2, oxygen [chloroplast] + 4 H+, proton [thylakoidLumen] + 2 Plastoquinol-9 [chloroplast] | several | 1.10.3.9 | ATZin9_CG10200 and ATZin9_CG10860 and ATZin9_CG10940 and ATZin9_CG11140 and AtCg00070 and AtCg00080 and AtCg00220 and AtCg00270 and AtCg00300 and AtCg00550 and AtCg00560 and AtCg00570 and AtCg00580 and AtCg00690 and AtCg00700 and ATZin9_1G15510 and ATZin9_1G42340 and ATZin9_1G59980 and ATZin9_1G70640 and ATZin9_2G15290 and ATZin9_2G30920 and ATZin9_3G30300 and ATZin9_4G28790 and ATZin9_5G64690 | -
photosystem II | 2 H2O, water [chloroplast] + 4 H+, proton [chloroplast] + 4 Photon [chloroplast] + 2 Plastoquinone-9 [chloroplast] + 0.00585607 prot_G00178 [chloroplast] + 0.00847227 prot_G00239 [chloroplast] + 0.0043989 prot_G00309 [chloroplast] + 0.00851752 prot_G00338 [chloroplast] + 0.00354605 prot_G00453 [chloroplast] + 0.00411388 prot_G00557 [chloroplast] + 0.00334461 prot_G00950 [chloroplast] + 0.00747528 prot_G00967 [chloroplast] + 0.0106338 prot_G01351 [chloroplast] + 0.0033811 prot_G01624 [chloroplast] + 0.0118793 prot_G01629 [chloroplast] + 0.0170967 prot_G01652 [chloroplast] + 0.0254697 prot_G01688 [chloroplast] + 0.0144323 prot_P56761 [chloroplast] + 0.00342562 prot_P56779 [chloroplast] + 0.00150243 prot_P56781 [chloroplast] + 0.0025454 prot_P56782 [chloroplast] + 0.00239724 prot_P56790 [chloroplast] + 0.00163125 prot_P60129 [chloroplast] + 0.00139477 prot_P61839 [chloroplast] + 0.00161446 prot_P62095 [chloroplast] + 0.00152104 prot_P62100 [chloroplast] + 0.00138054 prot_P62109 [chloroplast] + 0.00172321 prot_P62113 [chloroplast] → O2, oxygen [chloroplast] + 4 H+, proton [thylakoidLumen] + 2 Plastoquinol-9 [chloroplast] | several | 1.10.3.9 | ATZin9_CG10200 and ATZin9_CG10800 and ATZin9_CG10930 and ATZin9_CG11140 and AtCg00070 and AtCg00080 and AtCg00220 and AtCg00270 and AtCg00300 and AtCg00550 and AtCg00560 and AtCg00570 and AtCg00580 and AtCg00690 and AtCg00700 and ATZin9_1G15510 and ATZin9_1G42340 and ATZin9_1G59980 and ATZin9_1G70640 and ATZin9_2G15290 and ATZin9_2G30920 and ATZin9_3G30300 and ATZin9_4G14790 and ATZin9_5G64690 | -
photosystem II | 2 H2O, water [chloroplast] + 4 H+, proton [chloroplast] + 4 Photon [chloroplast] + 2 Plastoquinone-9 [chloroplast] + 0.00585607 prot_G00178 [chloroplast] + 0.00847227 prot_G00239 [chloroplast] + 0.0043989 prot_G00309 [chloroplast] + 0.00851752 prot_G00338 [chloroplast] + 0.00354605 prot_G00453 [chloroplast] + 0.00411388 prot_G00557 [chloroplast] + 0.00334461 prot_G00950 [chloroplast] + 0.00747528 prot_G00967 [chloroplast] + 0.0106338 prot_G01351 [chloroplast] + 0.0118793 prot_G01629 [chloroplast] + 0.0033811 prot_G01681 [chloroplast] + 0.0170967 prot_G01684 [chloroplast] + 0.0254697 prot_G01688 [chloroplast] + 0.0144323 prot_P56761 [chloroplast] + 0.00342562 prot_P56779 [chloroplast] + 0.00150243 prot_P56781 [chloroplast] + 0.0025454 prot_P56782 [chloroplast] + 0.00239724 prot_P56790 [chloroplast] + 0.00163125 prot_P60129 [chloroplast] + 0.00139477 prot_P61839 [chloroplast] + 0.00161446 prot_P62095 [chloroplast] + 0.00152104 prot_P62100 [chloroplast] + 0.00138054 prot_P62109 [chloroplast] + 0.00172321 prot_P62113 [chloroplast] → O2, oxygen [chloroplast] + 4 H+, proton [thylakoidLumen] + 2 Plastoquinol-9 [chloroplast] | several | 1.10.3.9 | ATZin9_CG10200 and ATZin9_CG10790 and ATZin9_CG10940 and ATZin9_CG11140 and AtCg00070 and AtCg00080 and AtCg00220 and AtCg00270 and AtCg00300 and AtCg00550 and AtCg00560 and AtCg00570 and AtCg00580 and AtCg00690 and AtCg00700 and ATZin9_1G15510 and ATZin9_1G42340 and ATZin9_1G59980 and ATZin9_1G70640 and ATZin9_2G15290 and ATZin9_2G30920 and ATZin9_3G30300 and ATZin9_4G14790 and ATZin9_5G64690 | -
photosystem II | 2 H2O, water [chloroplast] + 4 H+, proton [chloroplast] + 4 Photon [chloroplast] + 2 Plastoquinone-9 [chloroplast] + 0.00585607 prot_G00178 [chloroplast] + 0.00847227 prot_G00239 [chloroplast] + 0.0043989 prot_G00309 [chloroplast] + 0.00851752 prot_G00338 [chloroplast] + 0.00354605 prot_G00453 [chloroplast] + 0.00411388 prot_G00557 [chloroplast] + 0.00334461 prot_G00950 [chloroplast] + 0.00747528 prot_G00967 [chloroplast] + 0.0106338 prot_G01351 [chloroplast] + 0.0230915 prot_G01582 [chloroplast] + 0.0118793 prot_G01629 [chloroplast] + 0.0170967 prot_G01652 [chloroplast] + 0.0033811 prot_G01680 [chloroplast] + 0.0144323 prot_P56761 [chloroplast] + 0.00342562 prot_P56779 [chloroplast] + 0.00150243 prot_P56781 [chloroplast] + 0.0025454 prot_P56782 [chloroplast] + 0.00239724 prot_P56790 [chloroplast] + 0.00163125 prot_P60129 [chloroplast] + 0.00139477 prot_P61839 [chloroplast] + 0.00161446 prot_P62095 [chloroplast] + 0.00152104 prot_P62100 [chloroplast] + 0.00138054 prot_P62109 [chloroplast] + 0.00172321 prot_P62113 [chloroplast] → O2, oxygen [chloroplast] + 4 H+, proton [thylakoidLumen] + 2 Plastoquinol-9 [chloroplast] | several | 1.10.3.9 | ATZin9_CG10440 and ATZin9_CG10550 and ATZin9_CG10930 and ATZin9_CG11140 and AtCg00070 and AtCg00080 and AtCg00220 and AtCg00270 and AtCg00300 and AtCg00550 and AtCg00560 and AtCg00570 and AtCg00580 and AtCg00690 and AtCg00700 and ATZin9_1G15510 and ATZin9_1G42340 and ATZin9_1G59980 and ATZin9_1G70640 and ATZin9_2G15290 and ATZin9_2G30920 and ATZin9_3G30300 and ATZin9_4G14790 and ATZin9_5G64690 | -
photosystem II | 2 H2O, water [chloroplast] + 4 H+, proton [chloroplast] + 4 Photon [chloroplast] + 2 Plastoquinone-9 [chloroplast] + 0.00585607 prot_G00178 [chloroplast] + 0.00847227 prot_G00239 [chloroplast] + 0.0043989 prot_G00309 [chloroplast] + 0.00851752 prot_G00338 [chloroplast] + 0.00354605 prot_G00453 [chloroplast] + 0.00411388 prot_G00557 [chloroplast] + 0.00334461 prot_G00950 [chloroplast] + 0.00747528 prot_G00967 [chloroplast] + 0.0106338 prot_G01351 [chloroplast] + 0.0170967 prot_G01575 [chloroplast] + 0.0230915 prot_G01582 [chloroplast] + 0.0118793 prot_G01629 [chloroplast] + 0.0033811 prot_G01681 [chloroplast] + 0.0144323 prot_P56761 [chloroplast] + 0.00342562 prot_P56779 [chloroplast] + 0.00150243 prot_P56781 [chloroplast] + 0.0025454 prot_P56782 [chloroplast] + 0.00239724 prot_P56790 [chloroplast] + 0.00163125 prot_P60129 [chloroplast] + 0.00139477 prot_P61839 [chloroplast] + 0.00161446 prot_P62095 [chloroplast] + 0.00152104 prot_P62100 [chloroplast] + 0.00138054 prot_P62109 [chloroplast] + 0.00172321 prot_P62113 [chloroplast] → O2, oxygen [chloroplast] + 4 H+, proton [thylakoidLumen] + 2 Plastoquinol-9 [chloroplast] | several | 1.10.3.9 | ATZin9_CG10440 and ATZin9_CG10540 and ATZin9_CG10940 and ATZin9_CG11140 and AtCg00070 and AtCg00080 and AtCg00220 and AtCg00270 and AtCg00300 and AtCg00550 and AtCg00560 and AtCg00570 and AtCg00580 and AtCg00690 and AtCg00700 and ATZin9_1G15510 and ATZin9_1G42340 and ATZin9_1G59980 and ATZin9_1G70640 and ATZin9_2G15290 and ATZin9_2G30920 and ATZin9_3G30300 and ATZin9_4G14790 and ATZin9_5G64690 | -
photosystem II | 2 H2O, water [chloroplast] + 4 H+, proton [chloroplast] + 4 Photon [chloroplast] + 2 Plastoquinone-9 [chloroplast] + 0.00585607 prot_G00178 [chloroplast] + 0.00847227 prot_G00239 [chloroplast] + 0.0043989 prot_G00309 [chloroplast] + 0.00851752 prot_G00338 [chloroplast] + 0.00354605 prot_G00453 [chloroplast] + 0.00411388 prot_G00557 [chloroplast] + 0.00334461 prot_G00950 [chloroplast] + 0.00747528 prot_G00967 [chloroplast] + 0.0106338 prot_G01351 [chloroplast] + 0.0033811 prot_G01624 [chloroplast] + 0.0118793 prot_G01639 [chloroplast] + 0.0170967 prot_G01663 [chloroplast] + 0.0254697 prot_G01688 [chloroplast] + 0.0144323 prot_P56761 [chloroplast] + 0.00342562 prot_P56779 [chloroplast] + 0.00150243 prot_P56781 [chloroplast] + 0.0025454 prot_P56782 [chloroplast] + 0.00239724 prot_P56790 [chloroplast] + 0.00163125 prot_P60129 [chloroplast] + 0.00139477 prot_P61839 [chloroplast] + 0.00161446 prot_P62095 [chloroplast] + 0.00152104 prot_P62100 [chloroplast] + 0.00138054 prot_P62109 [chloroplast] + 0.00172321 prot_P62113 [chloroplast] → O2, oxygen [chloroplast] + 4 H+, proton [thylakoidLumen] + 2 Plastoquinol-9 [chloroplast] | several | 1.10.3.9 | ATZin9_CG10200 and ATZin9_CG10800 and ATZin9_CG10860 and ATZin9_CG11200 and AtCg00070 and AtCg00080 and AtCg00220 and AtCg00270 and AtCg00300 and AtCg00550 and AtCg00560 and AtCg00570 and AtCg00580 and AtCg00690 and AtCg00700 and ATZin9_1G15510 and ATZin9_1G42340 and ATZin9_1G59980 and ATZin9_1G70640 and ATZin9_2G15290 and ATZin9_2G30920 and ATZin9_3G30300 and ATZin9_4G14790 and ATZin9_5G64690 | -
photosystem II | 2 H2O, water [chloroplast] + 4 H+, proton [chloroplast] + 4 Photon [chloroplast] + 2 Plastoquinone-9 [chloroplast] + 0.00585607 prot_G00178 [chloroplast] + 0.00847227 prot_G00239 [chloroplast] + 0.0043989 prot_G00309 [chloroplast] + 0.00851752 prot_G00338 [chloroplast] + 0.00354605 prot_G00453 [chloroplast] + 0.00411388 prot_G00557 [chloroplast] + 0.00334461 prot_G00950 [chloroplast] + 0.00747528 prot_G00967 [chloroplast] + 0.0106338 prot_G01351 [chloroplast] + 0.0033811 prot_G01628 [chloroplast] + 0.0118793 prot_G01639 [chloroplast] + 0.0170967 prot_G01684 [chloroplast] + 0.0254697 prot_G01688 [chloroplast] + 0.0144323 prot_P56761 [chloroplast] + 0.00342562 prot_P56779 [chloroplast] + 0.00150243 prot_P56781 [chloroplast] + 0.0025454 prot_P56782 [chloroplast] + 0.00239724 prot_P56790 [chloroplast] + 0.00163125 prot_P60129 [chloroplast] + 0.00139477 prot_P61839 [chloroplast] + 0.00161446 prot_P62095 [chloroplast] + 0.00152104 prot_P62100 [chloroplast] + 0.00138054 prot_P62109 [chloroplast] + 0.00172321 prot_P62113 [chloroplast] → O2, oxygen [chloroplast] + 4 H+, proton [thylakoidLumen] + 2 Plastoquinol-9 [chloroplast] | several | 1.10.3.9 | ATZin9_CG10200 and ATZin9_CG10790 and ATZin9_CG10870 and ATZin9_CG11200 and AtCg00070 and AtCg00080 and AtCg00220 and AtCg00270 and AtCg00300 and AtCg00550 and AtCg00560 and AtCg00570 and AtCg00580 and AtCg00690 and AtCg00700 and ATZin9_1G15510 and ATZin9_1G42340 and ATZin9_1G59980 and ATZin9_1G70640 and ATZin9_2G15290 and ATZin9_2G30920 and ATZin9_3G30300 and ATZin9_4G14790 and ATZin9_5G64690 | -
photosystem II | 2 H2O, water [chloroplast] + 4 H+, proton [chloroplast] + 4 Photon [chloroplast] + 2 Plastoquinone-9 [chloroplast] + 0.00585607 prot_G00178 [chloroplast] + 0.00847227 prot_G00239 [chloroplast] + 0.0043989 prot_G00309 [chloroplast] + 0.00851752 prot_G00338 [chloroplast] + 0.00354605 prot_G00453 [chloroplast] + 0.00411388 prot_G00557 [chloroplast] + 0.00334461 prot_G00950 [chloroplast] + 0.00747528 prot_G00967 [chloroplast] + 0.0106338 prot_G01351 [chloroplast] + 0.0230915 prot_G01582 [chloroplast] + 0.0118793 prot_G01639 [chloroplast] + 0.0170967 prot_G01663 [chloroplast] + 0.0033811 prot_G01680 [chloroplast] + 0.0144323 prot_P56761 [chloroplast] + 0.00342562 prot_P56779 [chloroplast] + 0.00150243 prot_P56781 [chloroplast] + 0.0025454 prot_P56782 [chloroplast] + 0.00239724 prot_P56790 [chloroplast] + 0.00163125 prot_P60129 [chloroplast] + 0.00139477 prot_P61839 [chloroplast] + 0.00161446 prot_P62095 [chloroplast] + 0.00152104 prot_P62100 [chloroplast] + 0.00138054 prot_P62109 [chloroplast] + 0.00172321 prot_P62113 [chloroplast] → O2, oxygen [chloroplast] + 4 H+, proton [thylakoidLumen] + 2 Plastoquinol-9 [chloroplast] | several | 1.10.3.9 | ATZin9_CG10440 and ATZin9_CG10550 and ATZin9_CG10860 and ATZin9_CG11200 and AtCg00070 and AtCg00080 and AtCg00220 and AtCg00270 and AtCg00300 and AtCg00550 and AtCg00560 and AtCg00570 and AtCg00580 and AtCg00690 and AtCg00700 and ATZin9_1G15510 and ATZin9_1G42340 and ATZin9_1G59980 and ATZin9_1G70640 and ATZin9_2G15290 and ATZin9_2G30920 and ATZin9_3G30300 and ATZin9_4G14790 and ATZin9_5G64690 | -
photosystem II | 2 H2O, water [chloroplast] + 4 H+, proton [chloroplast] + 4 Photon [chloroplast] + 2 Plastoquinone-9 [chloroplast] + 0.00585607 prot_G00178 [chloroplast] + 0.00847227 prot_G00239 [chloroplast] + 0.0043989 prot_G00309 [chloroplast] + 0.00851752 prot_G00338 [chloroplast] + 0.00354605 prot_G00453 [chloroplast] + 0.00411388 prot_G00557 [chloroplast] + 0.00334461 prot_G00950 [chloroplast] + 0.00747528 prot_G00967 [chloroplast] + 0.0106338 prot_G01351 [chloroplast] + 0.0170967 prot_G01575 [chloroplast] + 0.0230915 prot_G01582 [chloroplast] + 0.0033811 prot_G01628 [chloroplast] + 0.0118793 prot_G01639 [chloroplast] + 0.0144323 prot_P56761 [chloroplast] + 0.00342562 prot_P56779 [chloroplast] + 0.00150243 prot_P56781 [chloroplast] + 0.0025454 prot_P56782 [chloroplast] + 0.00239724 prot_P56790 [chloroplast] + 0.00163125 prot_P60129 [chloroplast] + 0.00139477 prot_P61839 [chloroplast] + 0.00161446 prot_P62095 [chloroplast] + 0.00152104 prot_P62100 [chloroplast] + 0.00138054 prot_P62109 [chloroplast] + 0.00172321 prot_P62113 [chloroplast] → O2, oxygen [chloroplast] + 4 H+, proton [thylakoidLumen] + 2 Plastoquinol-9 [chloroplast] | several | 1.10.3.9 | ATZin9_CG10440 and ATZin9_CG10540 and ATZin9_CG10870 and ATZin9_CG11200 and AtCg00070 and AtCg00080 and AtCg00220 and AtCg00270 and AtCg00300 and AtCg00550 and AtCg00560 and AtCg00570 and AtCg00580 and AtCg00690 and AtCg00700 and ATZin9_1G15510 and ATZin9_1G42340 and ATZin9_1G59980 and ATZin9_1G70640 and ATZin9_2G15290 and ATZin9_2G30920 and ATZin9_3G30300 and ATZin9_4G14790 and ATZin9_5G64690 | -
photosystem II | 2 H2O, water [chloroplast] + 4 H+, proton [chloroplast] + 4 Photon [chloroplast] + 2 Plastoquinone-9 [chloroplast] + 0.00585607 prot_G00178 [chloroplast] + 0.00847227 prot_G00239 [chloroplast] + 0.0043989 prot_G00309 [chloroplast] + 0.00851752 prot_G00338 [chloroplast] + 0.00354605 prot_G00453 [chloroplast] + 0.00411388 prot_G00557 [chloroplast] + 0.00334461 prot_G00950 [chloroplast] + 0.00747528 prot_G00967 [chloroplast] + 0.0106338 prot_G01351 [chloroplast] + 0.0033811 prot_G01624 [chloroplast] + 0.0118793 prot_G01629 [chloroplast] + 0.0170967 prot_G01663 [chloroplast] + 0.0254697 prot_G01688 [chloroplast] + 0.0144323 prot_P56761 [chloroplast] + 0.00342562 prot_P56779 [chloroplast] + 0.00150243 prot_P56781 [chloroplast] + 0.0025454 prot_P56782 [chloroplast] + 0.00239724 prot_P56790 [chloroplast] + 0.00163125 prot_P60129 [chloroplast] + 0.00139477 prot_P61839 [chloroplast] + 0.00161446 prot_P62095 [chloroplast] + 0.00152104 prot_P62100 [chloroplast] + 0.00138054 prot_P62109 [chloroplast] + 0.00172321 prot_P62113 [chloroplast] → O2, oxygen [chloroplast] + 4 H+, proton [thylakoidLumen] + 2 Plastoquinol-9 [chloroplast] | several | 1.10.3.9 | ATZin9_CG10200 and ATZin9_CG10800 and ATZin9_CG10860 and ATZin9_CG11140 and AtCg00070 and AtCg00080 and AtCg00220 and AtCg00270 and AtCg00300 and AtCg00550 and AtCg00560 and AtCg00570 and AtCg00580 and AtCg00690 and AtCg00700 and ATZin9_1G15510 and ATZin9_1G42340 and ATZin9_1G59980 and ATZin9_1G70640 and ATZin9_2G15290 and ATZin9_2G30920 and ATZin9_3G30300 and ATZin9_4G14790 and ATZin9_5G64690 | -
photosystem II | 2 H2O, water [chloroplast] + 4 H+, proton [chloroplast] + 4 Photon [chloroplast] + 2 Plastoquinone-9 [chloroplast] + 0.00585607 prot_G00178 [chloroplast] + 0.00847227 prot_G00239 [chloroplast] + 0.0043989 prot_G00309 [chloroplast] + 0.00851752 prot_G00338 [chloroplast] + 0.00354605 prot_G00453 [chloroplast] + 0.00411388 prot_G00557 [chloroplast] + 0.00334461 prot_G00950 [chloroplast] + 0.00747528 prot_G00967 [chloroplast] + 0.0106338 prot_G01351 [chloroplast] + 0.0033811 prot_G01628 [chloroplast] + 0.0118793 prot_G01629 [chloroplast] + 0.0170967 prot_G01684 [chloroplast] + 0.0254697 prot_G01688 [chloroplast] + 0.0144323 prot_P56761 [chloroplast] + 0.00342562 prot_P56779 [chloroplast] + 0.00150243 prot_P56781 [chloroplast] + 0.0025454 prot_P56782 [chloroplast] + 0.00239724 prot_P56790 [chloroplast] + 0.00163125 prot_P60129 [chloroplast] + 0.00139477 prot_P61839 [chloroplast] + 0.00161446 prot_P62095 [chloroplast] + 0.00152104 prot_P62100 [chloroplast] + 0.00138054 prot_P62109 [chloroplast] + 0.00172321 prot_P62113 [chloroplast] → O2, oxygen [chloroplast] + 4 H+, proton [thylakoidLumen] + 2 Plastoquinol-9 [chloroplast] | several | 1.10.3.9 | ATZin9_CG10200 and ATZin9_CG10790 and ATZin9_CG10870 and ATZin9_CG11140 and AtCg00070 and AtCg00080 and AtCg00220 and AtCg00270 and AtCg00300 and AtCg00550 and AtCg00560 and AtCg00570 and AtCg00580 and AtCg00690 and AtCg00700 and ATZin9_1G15510 and ATZin9_1G42340 and ATZin9_1G59980 and ATZin9_1G70640 and ATZin9_2G15290 and ATZin9_2G30920 and ATZin9_3G30300 and ATZin9_4G14790 and ATZin9_5G64690 | -
photosystem II | 2 H2O, water [chloroplast] + 4 H+, proton [chloroplast] + 4 Photon [chloroplast] + 2 Plastoquinone-9 [chloroplast] + 0.00585607 prot_G00178 [chloroplast] + 0.00847227 prot_G00239 [chloroplast] + 0.0043989 prot_G00309 [chloroplast] + 0.00851752 prot_G00338 [chloroplast] + 0.00354605 prot_G00453 [chloroplast] + 0.00411388 prot_G00557 [chloroplast] + 0.00334461 prot_G00950 [chloroplast] + 0.00721216 prot_G01160 [chloroplast] + 0.0106338 prot_G01351 [chloroplast] + 0.0033811 prot_G01628 [chloroplast] + 0.0118793 prot_G01639 [chloroplast] + 0.0170967 prot_G01663 [chloroplast] + 0.0254697 prot_G01688 [chloroplast] + 0.0144323 prot_P56761 [chloroplast] + 0.00342562 prot_P56779 [chloroplast] + 0.00150243 prot_P56781 [chloroplast] + 0.0025454 prot_P56782 [chloroplast] + 0.00239724 prot_P56790 [chloroplast] + 0.00163125 prot_P60129 [chloroplast] + 0.00139477 prot_P61839 [chloroplast] + 0.00161446 prot_P62095 [chloroplast] + 0.00152104 prot_P62100 [chloroplast] + 0.00138054 prot_P62109 [chloroplast] + 0.00172321 prot_P62113 [chloroplast] → O2, oxygen [chloroplast] + 4 H+, proton [thylakoidLumen] + 2 Plastoquinol-9 [chloroplast] | several | 1.10.3.9 | ATZin9_CG10200 and ATZin9_CG10860 and ATZin9_CG10870 and ATZin9_CG11200 and AtCg00070 and AtCg00080 and AtCg00220 and AtCg00270 and AtCg00300 and AtCg00550 and AtCg00560 and AtCg00570 and AtCg00580 and AtCg00690 and AtCg00700 and ATZin9_1G15510 and ATZin9_1G42340 and ATZin9_1G59980 and ATZin9_1G70640 and ATZin9_2G15290 and ATZin9_2G30920 and ATZin9_3G30300 and ATZin9_4G28790 and ATZin9_5G64690 | -
photosystem II | 2 H2O, water [chloroplast] + 4 H+, proton [chloroplast] + 4 Photon [chloroplast] + 2 Plastoquinone-9 [chloroplast] + 0.00585607 prot_G00178 [chloroplast] + 0.00847227 prot_G00239 [chloroplast] + 0.0043989 prot_G00309 [chloroplast] + 0.00851752 prot_G00338 [chloroplast] + 0.00354605 prot_G00453 [chloroplast] + 0.00411388 prot_G00557 [chloroplast] + 0.00334461 prot_G00950 [chloroplast] + 0.00747528 prot_G00967 [chloroplast] + 0.0106338 prot_G01351 [chloroplast] + 0.0230915 prot_G01582 [chloroplast] + 0.0118793 prot_G01629 [chloroplast] + 0.0170967 prot_G01663 [chloroplast] + 0.0033811 prot_G01680 [chloroplast] + 0.0144323 prot_P56761 [chloroplast] + 0.00342562 prot_P56779 [chloroplast] + 0.00150243 prot_P56781 [chloroplast] + 0.0025454 prot_P56782 [chloroplast] + 0.00239724 prot_P56790 [chloroplast] + 0.00163125 prot_P60129 [chloroplast] + 0.00139477 prot_P61839 [chloroplast] + 0.00161446 prot_P62095 [chloroplast] + 0.00152104 prot_P62100 [chloroplast] + 0.00138054 prot_P62109 [chloroplast] + 0.00172321 prot_P62113 [chloroplast] → O2, oxygen [chloroplast] + 4 H+, proton [thylakoidLumen] + 2 Plastoquinol-9 [chloroplast] | several | 1.10.3.9 | ATZin9_CG10440 and ATZin9_CG10550 and ATZin9_CG10860 and ATZin9_CG11140 and AtCg00070 and AtCg00080 and AtCg00220 and AtCg00270 and AtCg00300 and AtCg00550 and AtCg00560 and AtCg00570 and AtCg00580 and AtCg00690 and AtCg00700 and ATZin9_1G15510 and ATZin9_1G42340 and ATZin9_1G59980 and ATZin9_1G70640 and ATZin9_2G15290 and ATZin9_2G30920 and ATZin9_3G30300 and ATZin9_4G14790 and ATZin9_5G64690 | -
photosystem II | 2 H2O, water [chloroplast] + 4 H+, proton [chloroplast] + 4 Photon [chloroplast] + 2 Plastoquinone-9 [chloroplast] + 0.00585607 prot_G00178 [chloroplast] + 0.00847227 prot_G00239 [chloroplast] + 0.0043989 prot_G00309 [chloroplast] + 0.00851752 prot_G00338 [chloroplast] + 0.00354605 prot_G00453 [chloroplast] + 0.00411388 prot_G00557 [chloroplast] + 0.00334461 prot_G00950 [chloroplast] + 0.00747528 prot_G00967 [chloroplast] + 0.0106338 prot_G01351 [chloroplast] + 0.0170967 prot_G01575 [chloroplast] + 0.0230915 prot_G01582 [chloroplast] + 0.0033811 prot_G01628 [chloroplast] + 0.0118793 prot_G01629 [chloroplast] + 0.0144323 prot_P56761 [chloroplast] + 0.00342562 prot_P56779 [chloroplast] + 0.00150243 prot_P56781 [chloroplast] + 0.0025454 prot_P56782 [chloroplast] + 0.00239724 prot_P56790 [chloroplast] + 0.00163125 prot_P60129 [chloroplast] + 0.00139477 prot_P61839 [chloroplast] + 0.00161446 prot_P62095 [chloroplast] + 0.00152104 prot_P62100 [chloroplast] + 0.00138054 prot_P62109 [chloroplast] + 0.00172321 prot_P62113 [chloroplast] → O2, oxygen [chloroplast] + 4 H+, proton [thylakoidLumen] + 2 Plastoquinol-9 [chloroplast] | several | 1.10.3.9 | ATZin9_CG10440 and ATZin9_CG10540 and ATZin9_CG10870 and ATZin9_CG11140 and AtCg00070 and AtCg00080 and AtCg00220 and AtCg00270 and AtCg00300 and AtCg00550 and AtCg00560 and AtCg00570 and AtCg00580 and AtCg00690 and AtCg00700 and ATZin9_1G15510 and ATZin9_1G42340 and ATZin9_1G59980 and ATZin9_1G70640 and ATZin9_2G15290 and ATZin9_2G30920 and ATZin9_3G30300 and ATZin9_4G14790 and ATZin9_5G64690 | -
photosystem II | 2 H2O, water [chloroplast] + 4 H+, proton [chloroplast] + 4 Photon [chloroplast] + 2 Plastoquinone-9 [chloroplast] + 0.00585607 prot_G00178 [chloroplast] + 0.00847227 prot_G00239 [chloroplast] + 0.0043989 prot_G00309 [chloroplast] + 0.00851752 prot_G00338 [chloroplast] + 0.00354605 prot_G00453 [chloroplast] + 0.00411388 prot_G00557 [chloroplast] + 0.00334461 prot_G00950 [chloroplast] + 0.00747528 prot_G00967 [chloroplast] + 0.0106338 prot_G01351 [chloroplast] + 0.0033811 prot_G01624 [chloroplast] + 0.0118793 prot_G01639 [chloroplast] + 0.0170967 prot_G01684 [chloroplast] + 0.0254697 prot_G01688 [chloroplast] + 0.0144323 prot_P56761 [chloroplast] + 0.00342562 prot_P56779 [chloroplast] + 0.00150243 prot_P56781 [chloroplast] + 0.0025454 prot_P56782 [chloroplast] + 0.00239724 prot_P56790 [chloroplast] + 0.00163125 prot_P60129 [chloroplast] + 0.00139477 prot_P61839 [chloroplast] + 0.00161446 prot_P62095 [chloroplast] + 0.00152104 prot_P62100 [chloroplast] + 0.00138054 prot_P62109 [chloroplast] + 0.00172321 prot_P62113 [chloroplast] → O2, oxygen [chloroplast] + 4 H+, proton [thylakoidLumen] + 2 Plastoquinol-9 [chloroplast] | several | 1.10.3.9 | ATZin9_CG10200 and ATZin9_CG10790 and ATZin9_CG10800 and ATZin9_CG11200 and AtCg00070 and AtCg00080 and AtCg00220 and AtCg00270 and AtCg00300 and AtCg00550 and AtCg00560 and AtCg00570 and AtCg00580 and AtCg00690 and AtCg00700 and ATZin9_1G15510 and ATZin9_1G42340 and ATZin9_1G59980 and ATZin9_1G70640 and ATZin9_2G15290 and ATZin9_2G30920 and ATZin9_3G30300 and ATZin9_4G14790 and ATZin9_5G64690 | -
photosystem II | 2 H2O, water [chloroplast] + 4 H+, proton [chloroplast] + 4 Photon [chloroplast] + 2 Plastoquinone-9 [chloroplast] + 0.00585607 prot_G00178 [chloroplast] + 0.00847227 prot_G00239 [chloroplast] + 0.0043989 prot_G00309 [chloroplast] + 0.00851752 prot_G00338 [chloroplast] + 0.00354605 prot_G00453 [chloroplast] + 0.00411388 prot_G00557 [chloroplast] + 0.00334461 prot_G00950 [chloroplast] + 0.00747528 prot_G00967 [chloroplast] + 0.0106338 prot_G01351 [chloroplast] + 0.0230915 prot_G01582 [chloroplast] + 0.0118793 prot_G01639 [chloroplast] + 0.0033811 prot_G01680 [chloroplast] + 0.0170967 prot_G01684 [chloroplast] + 0.0144323 prot_P56761 [chloroplast] + 0.00342562 prot_P56779 [chloroplast] + 0.00150243 prot_P56781 [chloroplast] + 0.0025454 prot_P56782 [chloroplast] + 0.00239724 prot_P56790 [chloroplast] + 0.00163125 prot_P60129 [chloroplast] + 0.00139477 prot_P61839 [chloroplast] + 0.00161446 prot_P62095 [chloroplast] + 0.00152104 prot_P62100 [chloroplast] + 0.00138054 prot_P62109 [chloroplast] + 0.00172321 prot_P62113 [chloroplast] → O2, oxygen [chloroplast] + 4 H+, proton [thylakoidLumen] + 2 Plastoquinol-9 [chloroplast] | several | 1.10.3.9 | ATZin9_CG10440 and ATZin9_CG10550 and ATZin9_CG10790 and ATZin9_CG11200 and AtCg00070 and AtCg00080 and AtCg00220 and AtCg00270 and AtCg00300 and AtCg00550 and AtCg00560 and AtCg00570 and AtCg00580 and AtCg00690 and AtCg00700 and ATZin9_1G15510 and ATZin9_1G42340 and ATZin9_1G59980 and ATZin9_1G70640 and ATZin9_2G15290 and ATZin9_2G30920 and ATZin9_3G30300 and ATZin9_4G14790 and ATZin9_5G64690 | -
photosystem II | 2 H2O, water [chloroplast] + 4 H+, proton [chloroplast] + 4 Photon [chloroplast] + 2 Plastoquinone-9 [chloroplast] + 0.00585607 prot_G00178 [chloroplast] + 0.00847227 prot_G00239 [chloroplast] + 0.0043989 prot_G00309 [chloroplast] + 0.00851752 prot_G00338 [chloroplast] + 0.00354605 prot_G00453 [chloroplast] + 0.00411388 prot_G00557 [chloroplast] + 0.00334461 prot_G00950 [chloroplast] + 0.00747528 prot_G00967 [chloroplast] + 0.0106338 prot_G01351 [chloroplast] + 0.0170967 prot_G01575 [chloroplast] + 0.0230915 prot_G01582 [chloroplast] + 0.0033811 prot_G01624 [chloroplast] + 0.0118793 prot_G01639 [chloroplast] + 0.0144323 prot_P56761 [chloroplast] + 0.00342562 prot_P56779 [chloroplast] + 0.00150243 prot_P56781 [chloroplast] + 0.0025454 prot_P56782 [chloroplast] + 0.00239724 prot_P56790 [chloroplast] + 0.00163125 prot_P60129 [chloroplast] + 0.00139477 prot_P61839 [chloroplast] + 0.00161446 prot_P62095 [chloroplast] + 0.00152104 prot_P62100 [chloroplast] + 0.00138054 prot_P62109 [chloroplast] + 0.00172321 prot_P62113 [chloroplast] → O2, oxygen [chloroplast] + 4 H+, proton [thylakoidLumen] + 2 Plastoquinol-9 [chloroplast] | several | 1.10.3.9 | ATZin9_CG10440 and ATZin9_CG10540 and ATZin9_CG10800 and ATZin9_CG11200 and AtCg00070 and AtCg00080 and AtCg00220 and AtCg00270 and AtCg00300 and AtCg00550 and AtCg00560 and AtCg00570 and AtCg00580 and AtCg00690 and AtCg00700 and ATZin9_1G15510 and ATZin9_1G42340 and ATZin9_1G59980 and ATZin9_1G70640 and ATZin9_2G15290 and ATZin9_2G30920 and ATZin9_3G30300 and ATZin9_4G14790 and ATZin9_5G64690 | -
photosystem II | 2 H2O, water [chloroplast] + 4 H+, proton [chloroplast] + 4 Photon [chloroplast] + 2 Plastoquinone-9 [chloroplast] + 0.00585607 prot_G00178 [chloroplast] + 0.00847227 prot_G00239 [chloroplast] + 0.0043989 prot_G00309 [chloroplast] + 0.00851752 prot_G00338 [chloroplast] + 0.00354605 prot_G00453 [chloroplast] + 0.00411388 prot_G00557 [chloroplast] + 0.00334461 prot_G00950 [chloroplast] + 0.00747528 prot_G00967 [chloroplast] + 0.0106338 prot_G01351 [chloroplast] + 0.0033811 prot_G01624 [chloroplast] + 0.0118793 prot_G01629 [chloroplast] + 0.0170967 prot_G01684 [chloroplast] + 0.0254697 prot_G01688 [chloroplast] + 0.0144323 prot_P56761 [chloroplast] + 0.00342562 prot_P56779 [chloroplast] + 0.00150243 prot_P56781 [chloroplast] + 0.0025454 prot_P56782 [chloroplast] + 0.00239724 prot_P56790 [chloroplast] + 0.00163125 prot_P60129 [chloroplast] + 0.00139477 prot_P61839 [chloroplast] + 0.00161446 prot_P62095 [chloroplast] + 0.00152104 prot_P62100 [chloroplast] + 0.00138054 prot_P62109 [chloroplast] + 0.00172321 prot_P62113 [chloroplast] → O2, oxygen [chloroplast] + 4 H+, proton [thylakoidLumen] + 2 Plastoquinol-9 [chloroplast] | several | 1.10.3.9 | ATZin9_CG10200 and ATZin9_CG10790 and ATZin9_CG10800 and ATZin9_CG11140 and AtCg00070 and AtCg00080 and AtCg00220 and AtCg00270 and AtCg00300 and AtCg00550 and AtCg00560 and AtCg00570 and AtCg00580 and AtCg00690 and AtCg00700 and ATZin9_1G15510 and ATZin9_1G42340 and ATZin9_1G59980 and ATZin9_1G70640 and ATZin9_2G15290 and ATZin9_2G30920 and ATZin9_3G30300 and ATZin9_4G14790 and ATZin9_5G64690 | -
photosystem II | 2 H2O, water [chloroplast] + 4 H+, proton [chloroplast] + 4 Photon [chloroplast] + 2 Plastoquinone-9 [chloroplast] + 0.00585607 prot_G00178 [chloroplast] + 0.00847227 prot_G00239 [chloroplast] + 0.0043989 prot_G00309 [chloroplast] + 0.00851752 prot_G00338 [chloroplast] + 0.00354605 prot_G00453 [chloroplast] + 0.00411388 prot_G00557 [chloroplast] + 0.00334461 prot_G00950 [chloroplast] + 0.00747528 prot_G00967 [chloroplast] + 0.0106338 prot_G01351 [chloroplast] + 0.0230915 prot_G01582 [chloroplast] + 0.0118793 prot_G01629 [chloroplast] + 0.0033811 prot_G01680 [chloroplast] + 0.0170967 prot_G01684 [chloroplast] + 0.0144323 prot_P56761 [chloroplast] + 0.00342562 prot_P56779 [chloroplast] + 0.00150243 prot_P56781 [chloroplast] + 0.0025454 prot_P56782 [chloroplast] + 0.00239724 prot_P56790 [chloroplast] + 0.00163125 prot_P60129 [chloroplast] + 0.00139477 prot_P61839 [chloroplast] + 0.00161446 prot_P62095 [chloroplast] + 0.00152104 prot_P62100 [chloroplast] + 0.00138054 prot_P62109 [chloroplast] + 0.00172321 prot_P62113 [chloroplast] → O2, oxygen [chloroplast] + 4 H+, proton [thylakoidLumen] + 2 Plastoquinol-9 [chloroplast] | several | 1.10.3.9 | ATZin9_CG10440 and ATZin9_CG10550 and ATZin9_CG10790 and ATZin9_CG11140 and AtCg00070 and AtCg00080 and AtCg00220 and AtCg00270 and AtCg00300 and AtCg00550 and AtCg00560 and AtCg00570 and AtCg00580 and AtCg00690 and AtCg00700 and ATZin9_1G15510 and ATZin9_1G42340 and ATZin9_1G59980 and ATZin9_1G70640 and ATZin9_2G15290 and ATZin9_2G30920 and ATZin9_3G30300 and ATZin9_4G14790 and ATZin9_5G64690 | -
photosystem II | 2 H2O, water [chloroplast] + 4 H+, proton [chloroplast] + 4 Photon [chloroplast] + 2 Plastoquinone-9 [chloroplast] + 0.00585607 prot_G00178 [chloroplast] + 0.00847227 prot_G00239 [chloroplast] + 0.0043989 prot_G00309 [chloroplast] + 0.00851752 prot_G00338 [chloroplast] + 0.00354605 prot_G00453 [chloroplast] + 0.00411388 prot_G00557 [chloroplast] + 0.00334461 prot_G00950 [chloroplast] + 0.00747528 prot_G00967 [chloroplast] + 0.0106338 prot_G01351 [chloroplast] + 0.0170967 prot_G01575 [chloroplast] + 0.0230915 prot_G01582 [chloroplast] + 0.0033811 prot_G01624 [chloroplast] + 0.0118793 prot_G01629 [chloroplast] + 0.0144323 prot_P56761 [chloroplast] + 0.00342562 prot_P56779 [chloroplast] + 0.00150243 prot_P56781 [chloroplast] + 0.0025454 prot_P56782 [chloroplast] + 0.00239724 prot_P56790 [chloroplast] + 0.00163125 prot_P60129 [chloroplast] + 0.00139477 prot_P61839 [chloroplast] + 0.00161446 prot_P62095 [chloroplast] + 0.00152104 prot_P62100 [chloroplast] + 0.00138054 prot_P62109 [chloroplast] + 0.00172321 prot_P62113 [chloroplast] → O2, oxygen [chloroplast] + 4 H+, proton [thylakoidLumen] + 2 Plastoquinol-9 [chloroplast] | several | 1.10.3.9 | ATZin9_CG10440 and ATZin9_CG10540 and ATZin9_CG10800 and ATZin9_CG11140 and AtCg00070 and AtCg00080 and AtCg00220 and AtCg00270 and AtCg00300 and AtCg00550 and AtCg00560 and AtCg00570 and AtCg00580 and AtCg00690 and AtCg00700 and ATZin9_1G15510 and ATZin9_1G42340 and ATZin9_1G59980 and ATZin9_1G70640 and ATZin9_2G15290 and ATZin9_2G30920 and ATZin9_3G30300 and ATZin9_4G14790 and ATZin9_5G64690 | -
photosystem II | 2 H2O, water [chloroplast] + 4 H+, proton [chloroplast] + 4 Photon [chloroplast] + 2 Plastoquinone-9 [chloroplast] + 0.00585607 prot_G00178 [chloroplast] + 0.00847227 prot_G00239 [chloroplast] + 0.0043989 prot_G00309 [chloroplast] + 0.00851752 prot_G00338 [chloroplast] + 0.00354605 prot_G00453 [chloroplast] + 0.00411388 prot_G00557 [chloroplast] + 0.00334461 prot_G00950 [chloroplast] + 0.00747528 prot_G00967 [chloroplast] + 0.0106338 prot_G01351 [chloroplast] + 0.0230915 prot_G01582 [chloroplast] + 0.0118793 prot_G01639 [chloroplast] + 0.0170967 prot_G01652 [chloroplast] + 0.0033811 prot_G01668 [chloroplast] + 0.0144323 prot_P56761 [chloroplast] + 0.00342562 prot_P56779 [chloroplast] + 0.00150243 prot_P56781 [chloroplast] + 0.0025454 prot_P56782 [chloroplast] + 0.00239724 prot_P56790 [chloroplast] + 0.00163125 prot_P60129 [chloroplast] + 0.00139477 prot_P61839 [chloroplast] + 0.00161446 prot_P62095 [chloroplast] + 0.00152104 prot_P62100 [chloroplast] + 0.00138054 prot_P62109 [chloroplast] + 0.00172321 prot_P62113 [chloroplast] → O2, oxygen [chloroplast] + 4 H+, proton [thylakoidLumen] + 2 Plastoquinol-9 [chloroplast] | several | 1.10.3.9 | ATZin9_CG10330 and ATZin9_CG10440 and ATZin9_CG10930 and ATZin9_CG11200 and AtCg00070 and AtCg00080 and AtCg00220 and AtCg00270 and AtCg00300 and AtCg00550 and AtCg00560 and AtCg00570 and AtCg00580 and AtCg00690 and AtCg00700 and ATZin9_1G15510 and ATZin9_1G42340 and ATZin9_1G59980 and ATZin9_1G70640 and ATZin9_2G15290 and ATZin9_2G30920 and ATZin9_3G30300 and ATZin9_4G14790 and ATZin9_5G64690 | -
photosystem II | 2 H2O, water [chloroplast] + 4 H+, proton [chloroplast] + 4 Photon [chloroplast] + 2 Plastoquinone-9 [chloroplast] + 0.00585607 prot_G00178 [chloroplast] + 0.00847227 prot_G00239 [chloroplast] + 0.0043989 prot_G00309 [chloroplast] + 0.00851752 prot_G00338 [chloroplast] + 0.00354605 prot_G00453 [chloroplast] + 0.00411388 prot_G00557 [chloroplast] + 0.00334461 prot_G00950 [chloroplast] + 0.00747528 prot_G00967 [chloroplast] + 0.0106338 prot_G01351 [chloroplast] + 0.0230915 prot_G01582 [chloroplast] + 0.0118793 prot_G01639 [chloroplast] + 0.0033811 prot_G01681 [chloroplast] + 0.0170967 prot_G01689 [chloroplast] + 0.0144323 prot_P56761 [chloroplast] + 0.00342562 prot_P56779 [chloroplast] + 0.00150243 prot_P56781 [chloroplast] + 0.0025454 prot_P56782 [chloroplast] + 0.00239724 prot_P56790 [chloroplast] + 0.00163125 prot_P60129 [chloroplast] + 0.00139477 prot_P61839 [chloroplast] + 0.00161446 prot_P62095 [chloroplast] + 0.00152104 prot_P62100 [chloroplast] + 0.00138054 prot_P62109 [chloroplast] + 0.00172321 prot_P62113 [chloroplast] → O2, oxygen [chloroplast] + 4 H+, proton [thylakoidLumen] + 2 Plastoquinol-9 [chloroplast] | several | 1.10.3.9 | ATZin9_CG10320 and ATZin9_CG10440 and ATZin9_CG10940 and ATZin9_CG11200 and AtCg00070 and AtCg00080 and AtCg00220 and AtCg00270 and AtCg00300 and AtCg00550 and AtCg00560 and AtCg00570 and AtCg00580 and AtCg00690 and AtCg00700 and ATZin9_1G15510 and ATZin9_1G42340 and ATZin9_1G59980 and ATZin9_1G70640 and ATZin9_2G15290 and ATZin9_2G30920 and ATZin9_3G30300 and ATZin9_4G14790 and ATZin9_5G64690 | -
photosystem II | 2 H2O, water [chloroplast] + 4 H+, proton [chloroplast] + 4 Photon [chloroplast] + 2 Plastoquinone-9 [chloroplast] + 0.00585607 prot_G00178 [chloroplast] + 0.00847227 prot_G00239 [chloroplast] + 0.0043989 prot_G00309 [chloroplast] + 0.00851752 prot_G00338 [chloroplast] + 0.00354605 prot_G00453 [chloroplast] + 0.00411388 prot_G00557 [chloroplast] + 0.00334461 prot_G00950 [chloroplast] + 0.00721216 prot_G01160 [chloroplast] + 0.0106338 prot_G01351 [chloroplast] + 0.0033811 prot_G01624 [chloroplast] + 0.0118793 prot_G01639 [chloroplast] + 0.0170967 prot_G01652 [chloroplast] + 0.0254697 prot_G01688 [chloroplast] + 0.0144323 prot_P56761 [chloroplast] + 0.00342562 prot_P56779 [chloroplast] + 0.00150243 prot_P56781 [chloroplast] + 0.0025454 prot_P56782 [chloroplast] + 0.00239724 prot_P56790 [chloroplast] + 0.00163125 prot_P60129 [chloroplast] + 0.00139477 prot_P61839 [chloroplast] + 0.00161446 prot_P62095 [chloroplast] + 0.00152104 prot_P62100 [chloroplast] + 0.00138054 prot_P62109 [chloroplast] + 0.00172321 prot_P62113 [chloroplast] → O2, oxygen [chloroplast] + 4 H+, proton [thylakoidLumen] + 2 Plastoquinol-9 [chloroplast] | several | 1.10.3.9 | ATZin9_CG10200 and ATZin9_CG10800 and ATZin9_CG10930 and ATZin9_CG11200 and AtCg00070 and AtCg00080 and AtCg00220 and AtCg00270 and AtCg00300 and AtCg00550 and AtCg00560 and AtCg00570 and AtCg00580 and AtCg00690 and AtCg00700 and ATZin9_1G15510 and ATZin9_1G42340 and ATZin9_1G59980 and ATZin9_1G70640 and ATZin9_2G15290 and ATZin9_2G30920 and ATZin9_3G30300 and ATZin9_4G28790 and ATZin9_5G64690 | -
photosystem II | 2 H2O, water [chloroplast] + 4 H+, proton [chloroplast] + 4 Photon [chloroplast] + 2 Plastoquinone-9 [chloroplast] + 0.00585607 prot_G00178 [chloroplast] + 0.00847227 prot_G00239 [chloroplast] + 0.0043989 prot_G00309 [chloroplast] + 0.00851752 prot_G00338 [chloroplast] + 0.00354605 prot_G00453 [chloroplast] + 0.00411388 prot_G00557 [chloroplast] + 0.00334461 prot_G00950 [chloroplast] + 0.00747528 prot_G00967 [chloroplast] + 0.0106338 prot_G01351 [chloroplast] + 0.0118793 prot_G01639 [chloroplast] + 0.0170967 prot_G01652 [chloroplast] + 0.0033811 prot_G01680 [chloroplast] + 0.0254697 prot_G01688 [chloroplast] + 0.0144323 prot_P56761 [chloroplast] + 0.00342562 prot_P56779 [chloroplast] + 0.00150243 prot_P56781 [chloroplast] + 0.0025454 prot_P56782 [chloroplast] + 0.00239724 prot_P56790 [chloroplast] + 0.00163125 prot_P60129 [chloroplast] + 0.00139477 prot_P61839 [chloroplast] + 0.00161446 prot_P62095 [chloroplast] + 0.00152104 prot_P62100 [chloroplast] + 0.00138054 prot_P62109 [chloroplast] + 0.00172321 prot_P62113 [chloroplast] → O2, oxygen [chloroplast] + 4 H+, proton [thylakoidLumen] + 2 Plastoquinol-9 [chloroplast] | several | 1.10.3.9 | ATZin9_CG10200 and ATZin9_CG10550 and ATZin9_CG10930 and ATZin9_CG11200 and AtCg00070 and AtCg00080 and AtCg00220 and AtCg00270 and AtCg00300 and AtCg00550 and AtCg00560 and AtCg00570 and AtCg00580 and AtCg00690 and AtCg00700 and ATZin9_1G15510 and ATZin9_1G42340 and ATZin9_1G59980 and ATZin9_1G70640 and ATZin9_2G15290 and ATZin9_2G30920 and ATZin9_3G30300 and ATZin9_4G14790 and ATZin9_5G64690 | -